AGORA2 Yersinia pseudotuberculosis B 7195: Benzoate degradation
Organism: Yersinia pseudotuberculosis B 7195
3 reactions and 3 genes.

- 2-Hydroxymuconate ⇌ 4-Oxalocrotonate in the cytosol. 4-oxalocrotonate tautomerase (EC 5.3.2.6), encoded by QZ51_RS07295.
- Benzoylformate + H+ ⇌ Benzaldehyde + CO2 in the cytosol. benzoylformate carboxy-lyase, encoded by QZ51_RS18910.
- 2-Carboxy-2,5-dihydro-5-oxofuran-2-acetate + H+ → 5-Oxo-4,5-dihydrofuran-2-acetate + CO2 in the cytosol. 4-carboxymuconolactone decarboxylase (EC 4.1.1.44), encoded by QZ51_RS19510.